Pathway: 2-Oxocarboxylic acid metabolism - Rugosibacter aromaticivorans
KEGG pathway rbu01210
Organism: Rugosibacter aromaticivorans (Prokaryotes > Bacteria > Betaproteobacteria > Rugosibacter)
The steps and any description are KEGG's general ones. This genome's genes are matched to them by orthology.
Class: Pathway map

2-Oxocarboxylic acids, also called 2-oxo acids and alpha-keto acids, are the most elementary set of metabolites that includes pyruvate (2-oxopropanoate), 2-oxobutanoate, oxaloacetate (2-oxosuccinate) and 2-oxoglutarate. This diagram illustrates the architecture of chain extension and modification reaction modules for 2-oxocarboxylic acids. The chain extension module RM001 is a tricarboxylic pathway where acetyl-CoA derived carbon is used to extend the chain length by one. The chain modification modules RM002 (including RM032) and RM033, together with a reductive amination step (RC00006 or RC00036), generate basic and branched-chain amino acids, respectively. The modification module RM030 is used in the biosynthesis of glucosinolates, a class of plant secondary metabolites, for conversion to oxime followed by addition of thio-glucose moiety. Furthermore, the chain extension from 2-oxoadipate to 2-oxosuberate is followed by coenzyme B biosynthesis in methonogenic archaea.

Valine/isoleucine biosynthesis, pyruvate => valine / 2-oxobutanoate => isoleucine (module M00019, complete in this genome)
(1) Pyruvate => (S)-2-Acetolactate. (S)-2-Acetolactate + CO2 <=> 2 Pyruvate (R00226, EC 2.2.1.6). Catalysed by acetolactate synthase I/II/III large subunit: PG1C_02525, PG1C_03755, PG1C_05630; acetolactate synthase I/III small subunit: PG1C_03760.
(2) (S)-2-Acetolactate <=> 3-Hydroxy-3-methyl-2-oxobutanoic acid (R05071, EC 1.1.1.86). Catalysed by ketol-acid reductoisomerase: PG1C_03765.
(3) 3-Hydroxy-3-methyl-2-oxobutanoic acid => (R)-2,3-Dihydroxy-3-methylbutanoate. (R)-2,3-Dihydroxy-3-methylbutanoate + NADP+ <=> 3-Hydroxy-3-methyl-2-oxobutanoic acid + NADPH + H+ (R04440, EC 1.1.1.86). Catalysed by ketol-acid reductoisomerase: PG1C_03765.
  Alternative to steps 2-3: (S)-2-Acetolactate => (R)-2,3-Dihydroxy-3-methylbutanoate. (R)-2,3-Dihydroxy-3-methylbutanoate + NADP+ <=> (S)-2-Acetolactate + NADPH + H+ (R04439, EC 1.1.1.86). Catalysed by ketol-acid reductoisomerase: PG1C_03765.
(4) (R)-2,3-Dihydroxy-3-methylbutanoate => 3-Methyl-2-oxobutanoic acid. (R)-2,3-Dihydroxy-3-methylbutanoate <=> 3-Methyl-2-oxobutanoic acid + H2O (R04441, EC 4.2.1.9). Catalysed by dihydroxy-acid dehydratase: PG1C_14020.
(5) 3-Methyl-2-oxobutanoic acid <=> L-Valine. L-Valine + 2-Oxoglutarate <=> 3-Methyl-2-oxobutanoic acid + L-Glutamate (R01214, EC 2.6.1.42). Catalysed by branched-chain amino acid aminotransferase: PG1C_13490.
(6) New starting compound: 2-Oxobutanoate => (S)-2-Aceto-2-hydroxybutanoate. Pyruvate + 2-Oxobutanoate <=> (S)-2-Aceto-2-hydroxybutanoate + CO2 (R08648, EC 2.2.1.6). Catalysed by acetolactate synthase I/II/III large subunit: PG1C_02525, PG1C_03755, PG1C_05630; acetolactate synthase I/III small subunit: PG1C_03760.
(7) (S)-2-Aceto-2-hydroxybutanoate <=> (R)-3-Hydroxy-3-methyl-2-oxopentanoate (R05069, EC 1.1.1.86). Catalysed by ketol-acid reductoisomerase: PG1C_03765.
(8) (R)-3-Hydroxy-3-methyl-2-oxopentanoate => (R)-2,3-Dihydroxy-3-methylpentanoate. (R)-2,3-Dihydroxy-3-methylpentanoate + NADP+ <=> (R)-3-Hydroxy-3-methyl-2-oxopentanoate + NADPH + H+ (R05068, EC 1.1.1.86). Catalysed by ketol-acid reductoisomerase: PG1C_03765.
(9) (R)-2,3-Dihydroxy-3-methylpentanoate => (S)-3-Methyl-2-oxopentanoic acid. (R)-2,3-Dihydroxy-3-methylpentanoate <=> (S)-3-Methyl-2-oxopentanoic acid + H2O (R05070, EC 4.2.1.9). Catalysed by dihydroxy-acid dehydratase: PG1C_14020.
(10) (S)-3-Methyl-2-oxopentanoic acid <=> L-Isoleucine. L-Isoleucine + 2-Oxoglutarate <=> (S)-3-Methyl-2-oxopentanoic acid + L-Glutamate (R02199, EC 2.6.1.42). Catalysed by branched-chain amino acid aminotransferase: PG1C_13490.

Citrate cycle, first carbon oxidation, oxaloacetate => 2-oxoglutarate (module M00010, complete in this genome)
(1) Oxaloacetate + Acetyl-CoA => Citrate. Citrate + CoA <=> Acetyl-CoA + H2O + Oxaloacetate (R00351, EC 2.3.3.1). Catalysed by citrate synthase: gltA (PG1C_04170), PG1C_11205.
(2) Citrate => Isocitrate. Citrate <=> cis-Aconitate + H2O (R01325, EC 4.2.1.3). Catalysed by aconitate hydratase 2 / 2-methylisocitrate dehydratase: PG1C_04125; aconitate hydratase A / 2-methylisocitrate dehydratase: acnA (PG1C_11775). Then: Isocitrate <=> cis-Aconitate + H2O (R01900, EC 4.2.1.3). Catalysed by aconitate hydratase 2 / 2-methylisocitrate dehydratase: PG1C_04125; aconitate hydratase A / 2-methylisocitrate dehydratase: acnA. Alternatively: Citrate <=> Isocitrate (R01324, EC 4.2.1.3). Catalysed by aconitate hydratase 2 / 2-methylisocitrate dehydratase: PG1C_04125; aconitate hydratase A / 2-methylisocitrate dehydratase: acnA.
(3) Isocitrate => 2-Oxoglutarate. Isocitrate + NADP+ <=> Oxalosuccinate + NADPH + H+ (R01899, EC 1.1.1.42). Catalysed by isocitrate dehydrogenase: PG1C_03900. Then: Oxalosuccinate <=> 2-Oxoglutarate + CO2 (R00268, EC 1.1.1.42). Catalysed by isocitrate dehydrogenase: PG1C_03900. Alternatively: Isocitrate + NADP+ <=> 2-Oxoglutarate + CO2 + NADPH + H+ (R00267, EC 1.1.1.42). Catalysed by isocitrate dehydrogenase: PG1C_03900.

Ornithine biosynthesis, glutamate => ornithine (module M00028, complete in this genome)
(1) L-Glutamate => N-Acetyl-L-glutamate. Acetyl-CoA + L-Glutamate <=> CoA + N-Acetyl-L-glutamate (R00259, EC 2.3.1.1). Catalysed by glutamate N-acetyltransferase / amino-acid N-acetyltransferase: argJ (PG1C_05800); amino-acid N-acetyltransferase: PG1C_12355.
(2) N-Acetyl-L-glutamate => N-Acetyl-L-glutamate 5-phosphate. ATP + N-Acetyl-L-glutamate <=> ADP + N-Acetyl-L-glutamate 5-phosphate (R02649, EC 2.7.2.8). Catalysed by acetylglutamate kinase: PG1C_00795.
(3) N-Acetyl-L-glutamate 5-phosphate => N-Acetyl-L-glutamate 5-semialdehyde. N-Acetyl-L-glutamate 5-semialdehyde + Orthophosphate + NADP+ <=> N-Acetyl-L-glutamate 5-phosphate + NADPH + H+ (R03443, EC 1.2.1.38). Catalysed by N-acetyl-gamma-glutamyl-phosphate reductase: PG1C_03925.
(4) N-Acetyl-L-glutamate 5-semialdehyde => N-Acetylornithine. N-Acetylornithine + 2-Oxoglutarate <=> N-Acetyl-L-glutamate 5-semialdehyde + L-Glutamate (R02283, EC 2.6.1.11). Catalysed by acetylornithine/N-succinyldiaminopimelate aminotransferase: PG1C_10575.
(5) N-Acetylornithine => L-Ornithine. N-Acetylornithine + L-Glutamate <=> L-Ornithine + N-Acetyl-L-glutamate (R02282, EC 2.3.1.35). Catalysed by glutamate N-acetyltransferase / amino-acid N-acetyltransferase: argJ.

Leucine biosynthesis, 2-oxoisovalerate => 2-oxoisocaproate (module M00432, complete in this genome)
(1) 3-Methyl-2-oxobutanoic acid + Acetyl-CoA => alpha-Isopropylmalate. alpha-Isopropylmalate + CoA <=> Acetyl-CoA + 3-Methyl-2-oxobutanoic acid + H2O (R01213, EC 2.3.3.13). Catalysed by 2-isopropylmalate synthase: PG1C_03780.
(2) alpha-Isopropylmalate => (2R,3S)-3-Isopropylmalate. alpha-Isopropylmalate <=> 2-Isopropylmaleate + H2O (R03968, EC 4.2.1.33). Catalysed by 3-isopropylmalate/(R)-2-methylmalate dehydratase large subunit: PG1C_05435; 3-isopropylmalate/(R)-2-methylmalate dehydratase small subunit: PG1C_05440. Then: (2R,3S)-3-Isopropylmalate <=> 2-Isopropylmaleate + H2O (R04001, EC 4.2.1.33). Catalysed by 3-isopropylmalate/(R)-2-methylmalate dehydratase large subunit: PG1C_05435; 3-isopropylmalate/(R)-2-methylmalate dehydratase small subunit: PG1C_05440.
(3) (2R,3S)-3-Isopropylmalate => 4-Methyl-2-oxopentanoate. (2R,3S)-3-Isopropylmalate + NAD+ <=> (2S)-2-Isopropyl-3-oxosuccinate + NADH + H+ (R04426, EC 1.1.1.85). Catalysed by 3-isopropylmalate dehydrogenase: PG1C_05445. Then: 4-Methyl-2-oxopentanoate + CO2 <=> (2S)-2-Isopropyl-3-oxosuccinate (R01652). Non-enzymatic.

Isoleucine biosynthesis, pyruvate => 2-oxobutanoate (module M00535, partly present)
(1) Pyruvate => (R)-2-Methylmalate. Reaction R07399. No gene is listed for this step.
(2) (R)-2-Methylmalate => 2-Methylmaleate. (R)-2-Methylmalate <=> 2-Methylmaleate + H2O (R03896, EC 4.2.1.35). Catalysed by 3-isopropylmalate/(R)-2-methylmalate dehydratase large subunit: PG1C_05435; 3-isopropylmalate/(R)-2-methylmalate dehydratase small subunit: PG1C_05440.
(3) 2-Methylmaleate => D-erythro-3-Methylmalate. 2-Methylmaleate + H2O <=> D-erythro-3-Methylmalate (R03898, EC 4.2.1.35). Catalysed by 3-isopropylmalate/(R)-2-methylmalate dehydratase large subunit: PG1C_05435; 3-isopropylmalate/(R)-2-methylmalate dehydratase small subunit: PG1C_05440.
(4) D-erythro-3-Methylmalate => 2-Oxobutanoate. 2-Oxobutanoate + CO2 + NADH + H+ <=> D-erythro-3-Methylmalate + NAD+ (R00994, EC 1.1.1.85). Catalysed by 3-isopropylmalate dehydrogenase: PG1C_05445.

Further reactions
  L-Aspartate => 4-Phospho-L-aspartate. ATP + L-Aspartate <=> ADP + 4-Phospho-L-aspartate (R00480, EC 2.7.2.4). Catalysed by aspartate kinase: PG1C_07375.
  4-Phospho-L-aspartate => L-Aspartate 4-semialdehyde. L-Aspartate 4-semialdehyde + Orthophosphate + NADP+ <=> 4-Phospho-L-aspartate + NADPH + H+ (R02291, EC 1.2.1.11). Catalysed by aspartate-semialdehyde dehydrogenase: PG1C_05450.
  2-Oxoglutarate <=> L-Glutamate. L-Alanine + 2-Oxoglutarate <=> Pyruvate + L-Glutamate (R00258, EC 2.6.1.2). Catalysed by alanine-synthesizing transaminase: PG1C_11840.
  2-Oxoglutarate => Succinyl-CoA. 2-Oxoglutarate + CoA + NAD+ <=> Succinyl-CoA + CO2 + NADH + H+ (R08549, EC 1.2.1.105). Catalysed by 2-oxoglutarate dehydrogenase E1 component: sucA (PG1C_04175); dihydrolipoyl dehydrogenase: PG1C_04185, PG1C_11450, PG1C_12335; 2-oxoglutarate dehydrogenase E2 component (dihydrolipoamide succinyltransferase): PG1C_04180.
  2-Oxoadipate => Glutaryl-CoA. 2-Oxoadipate + CoA + NAD+ <=> Glutaryl-CoA + CO2 + NADH + H+ (R01933, EC 1.2.1.-). Catalysed by dihydrolipoyl dehydrogenase: PG1C_04185, PG1C_11450, PG1C_12335; 2-oxoglutarate dehydrogenase E2 component (dihydrolipoamide succinyltransferase): PG1C_04180.
  Pyruvate => Acetyl-CoA. Pyruvate + CoA + NAD+ <=> Acetyl-CoA + CO2 + NADH + H+ (R00209, EC 1.2.1.104). Catalysed by pyruvate dehydrogenase E1 component subunit alpha: PG1C_10415; pyruvate dehydrogenase E1 component subunit beta: PG1C_10410; pyruvate dehydrogenase E1 component: aceE (PG1C_12325); dihydrolipoyl dehydrogenase: PG1C_04185, PG1C_11450, PG1C_12335; pyruvate dehydrogenase E2 component (dihydrolipoyllysine-residue acetyltransferase): PG1C_10405, PG1C_12330.
  3-Methyl-2-oxobutanoic acid => 2-Methylpropanoyl-CoA. 3-Methyl-2-oxobutanoic acid + CoA + NAD+ <=> 2-Methylpropanoyl-CoA + CO2 + NADH + H+ (R01210, EC 1.2.1.25). Catalysed by dihydrolipoyl dehydrogenase: PG1C_04185, PG1C_11450, PG1C_12335.
  2-Oxobutanoate <=> (S)-2-Aminobutanoate. (S)-2-Aminobutanoate + 2-Oxoglutarate <=> 2-Oxobutanoate + L-Glutamate (R10991, EC 2.6.1.42). Catalysed by branched-chain amino acid aminotransferase: PG1C_13490.
  (S)-3-Methyl-2-oxopentanoic acid => (S)-2-Methylbutanoyl-CoA. (S)-3-Methyl-2-oxopentanoic acid + CoA + NAD+ <=> (S)-2-Methylbutanoyl-CoA + CO2 + NADH + H+ (R03171, EC 1.2.1.25). Catalysed by dihydrolipoyl dehydrogenase: PG1C_04185, PG1C_11450, PG1C_12335.
  alpha-Isopropylmalate => (2R,3S)-3-Isopropylmalate. (2R,3S)-3-Isopropylmalate <=> alpha-Isopropylmalate (R10170, EC 4.2.1.33). Catalysed by 3-isopropylmalate/(R)-2-methylmalate dehydratase large subunit: PG1C_05435; 3-isopropylmalate/(R)-2-methylmalate dehydratase small subunit: PG1C_05440.
  (2R,3S)-3-Isopropylmalate => 4-Methyl-2-oxopentanoate. (2R,3S)-3-Isopropylmalate + NAD+ <=> 4-Methyl-2-oxopentanoate + CO2 + NADH + H+ (R10052, EC 1.1.1.85). Catalysed by 3-isopropylmalate dehydrogenase: PG1C_05445.
  4-Methyl-2-oxopentanoate <=> L-Leucine. L-Leucine + 2-Oxoglutarate <=> 4-Methyl-2-oxopentanoate + L-Glutamate (R01090, EC 2.6.1.42). Catalysed by branched-chain amino acid aminotransferase: PG1C_13490.
  4-Methyl-2-oxopentanoate => 3-Methylbutanoyl-CoA. 4-Methyl-2-oxopentanoate + CoA + NAD+ <=> 3-Methylbutanoyl-CoA + CO2 + NADH + H+ (R01651, EC 1.2.1.25). Catalysed by dihydrolipoyl dehydrogenase: PG1C_04185, PG1C_11450, PG1C_12335.
  2-(2'-Methylthio)ethylmalic acid <=> 3-(2'-Methylthio)ethylmalic acid (R08620, EC 4.2.1.170). Catalysed by 3-isopropylmalate/(R)-2-methylmalate dehydratase large subunit: PG1C_05435.
  Links 2-Oxo-5-methylthiopentanoic acid and Homomethionine. 2-Oxo-5-methylthiopentanoic acid + L-Amino acid <=> Homomethionine + 2-Oxo acid (R08622, EC 2.6.1.-). Catalysed by branched-chain amino acid aminotransferase: PG1C_13490.
  2-(3'-Methylthio)propylmalic acid <=> 3-(3'-Methylthio)propylmalic acid (R08624, EC 4.2.1.170). Catalysed by 3-isopropylmalate/(R)-2-methylmalate dehydratase large subunit: PG1C_05435.
  Links 2-Oxo-6-methylthiohexanoic acid and Dihomomethionine. 2-Oxo-6-methylthiohexanoic acid + L-Amino acid <=> Dihomomethionine + 2-Oxo acid (R08626, EC 2.6.1.-). Catalysed by branched-chain amino acid aminotransferase: PG1C_13490.
  2-(4'-Methylthio)butylmalic acid <=> 3-(4'-Methylthio)butylmalic acid (R08628, EC 4.2.1.170). Catalysed by 3-isopropylmalate/(R)-2-methylmalate dehydratase large subunit: PG1C_05435.
  2-(5'-Methylthio)pentylmalic acid <=> 3-(5'-Methylthio)pentylmalic acid (R08634, EC 4.2.1.170). Catalysed by 3-isopropylmalate/(R)-2-methylmalate dehydratase large subunit: PG1C_05435.
  2-(6'-Methylthio)hexylmalic acid <=> 3-(6'-Methylthio)hexylmalic acid (R08641, EC 4.2.1.170). Catalysed by 3-isopropylmalate/(R)-2-methylmalate dehydratase large subunit: PG1C_05435.
  2-(7'-Methylthio)heptylmalic acid <=> 3-(7'-Methylthio)heptylmalic acid (R08645, EC 4.2.1.170). Catalysed by 3-isopropylmalate/(R)-2-methylmalate dehydratase large subunit: PG1C_05435.

Modules complete in this genome
  Valine/isoleucine biosynthesis, pyruvate => valine / 2-oxobutanoate => isoleucine (M00019)
  Ornithine biosynthesis, glutamate => ornithine (M00028)
  Citrate cycle, first carbon oxidation, oxaloacetate => 2-oxoglutarate (M00010)
  Citrate cycle, second carbon oxidation, 2-oxoglutarate => oxaloacetate (M00011)
  Leucine biosynthesis, 2-oxoisovalerate => 2-oxoisocaproate (M00432)
  Pyruvate oxidation, pyruvate => acetyl-CoA (M00307)

Related pathways
  Citrate cycle (TCA cycle); Arginine biosynthesis; Alanine, aspartate and glutamate metabolism; Glycine, serine and threonine metabolism; Cysteine and methionine metabolism; Valine, leucine and isoleucine biosynthesis; Lysine biosynthesis; Lysine degradation; Pyruvate metabolism; Propanoate metabolism; Methane metabolism
